MetaDraft reactions usr-Ocremoris in an organism or community that the file does not name (part 3 of 3)
Subsystem of LLm2_model_v1 (Chrats-Melkonian/mi_cheese), a genome-scale metabolic model of an organism or community that the file does not name. It holds 527 reactions and 505 genes.

349. thiaminase (TMN), EC 3.5.99.2
   Thiamin + H2O => 4 Amino 5 hydroxymethyl 2 methylpyrimidine + 4 Methyl 5 2 hydroxyethyl thiazole + H  (cytosol)
   Genes: PFKEEAGA_01158

350. hydroxyethylthiazole kinase (HETZK), EC 2.7.1.50
   ATP + 4 Methyl 5 2 hydroxyethyl thiazole => ADP + H + 4 Methyl 5 2 phosphoethyl thiazole  (cytosol)
   Genes: PFKEEAGA_01502

351. GTP diphosphokinase (GTPDPK), EC 2.7.6.5
   ATP + GTP => AMP + Guanosine 3 diphosphate 5 triphosphate + H  (cytosol)
   Genes: PFKEEAGA_00485 or PFKEEAGA_01807

352. ATP synthase three protons for one ATP (ATPS3r)
   Phosphate [cytosol] + ADP [cytosol] + 3 H [extracellular space] <=> ATP [cytosol] + H2O [cytosol] + 2 H [cytosol]
   Genes: PFKEEAGA_01143 and PFKEEAGA_01142 and PFKEEAGA_01145 and PFKEEAGA_01144 and PFKEEAGA_01147 and PFKEEAGA_01146 and PFKEEAGA_01149 and PFKEEAGA_01148

353. spermidine transport via ABC system (SPMDabc), EC 3.6.3.31
   Spermidine [extracellular space] + ATP [cytosol] + H2O [cytosol] => ADP [cytosol] + Spermidine [cytosol] + Phosphate [cytosol] + H [cytosol]
   Genes: PFKEEAGA_01355 and PFKEEAGA_01356 and PFKEEAGA_01357 and PFKEEAGA_01358

354. dTDP 4 dehydrorhamnose reductase (TDPDRR_1)
   dTDP 6 deoxy L mannose + NADP+ <=> dTDP 4 dehydro 6 deoxy L mannose + H + Nicotinamide adenine dinucleotide phosphate reduced  (cytosol)
   Genes: PFKEEAGA_00392

355. dTDP 4 dehydrorhamnose 3 5 epimerase (TDPDRE), EC 5.1.3.13
   dTDP 4 dehydro 6 deoxy D glucose <=> dTDP 4 dehydro 6 deoxy L mannose  (cytosol)
   Genes: PFKEEAGA_00395

356. uracil transport in via proton symport (URAt2)
   Uracil [extracellular space] + H [extracellular space] => H [cytosol] + Uracil [cytosol]
   Genes: PFKEEAGA_02129

357. 2 dehydro 3 deoxy phosphogluconate aldolase (EDA), EC 4.1.2.14, 4.1.2.55
   2 Dehydro 3 deoxy D gluconate 6 phosphate => Glyceraldehyde 3 phosphate + Pyruvate  (cytosol)
   Genes: PFKEEAGA_02106

358. Tyrosyl tRNA synthetase (TYRTRS_1)
   L Tyrosine + ATP + tRNA Tyr => AMP + Diphosphate + L Tyrosyl tRNA Tyr + H  (cytosol)
   Genes: PFKEEAGA_01826

359. pyrroline 5 carboxylate reductase (P5CR), EC 1.5.1.2
   Nicotinamide adenine dinucleotide phosphate reduced + 2 H + 1 Pyrroline 5 carboxylate => NADP+ + L Proline  (cytosol)
   Genes: PFKEEAGA_02494

360. Prolyl tRNA synthetase (PROTRS_1)
   tRNA Pro + ATP + L Proline => AMP + Diphosphate + L Prolyl tRNA Pro + H  (cytosol)
   Genes: PFKEEAGA_00233

361. ammonia transport via diffusion (NH4t)
   Ammonium [extracellular space] <=> Ammonium [cytosol]
   Genes: PFKEEAGA_02140

362. NADH oxidase H2O2 forming (NOX), EC 1.6.3.1, 1.6.3.3
   O2 + Nicotinamide adenine dinucleotide reduced + H => NAD+ + Hydrogen peroxide  (cytosol)
   Genes: PFKEEAGA_02453 or PFKEEAGA_01832

363. Salicin 6 phosphate glucohydrolase (S6PG), EC 3.2.1.86
   Salicin 6 phosphate + H2O => 2 Hydroxymethyl phenol + D Glucose 6 phosphate  (cytosol)
   Genes: PFKEEAGA_01858

364. diaminopimelate decarboxylase (DAPDC), EC 4.1.1.20
   meso 2 6 Diaminoheptanedioate + H => L Lysine + CO2  (cytosol)
   Genes: PFKEEAGA_01523

365. L lysine transport inout via proton symport (LYSt2r)
   L Lysine [extracellular space] + H [extracellular space] <=> L Lysine [cytosol] + H [cytosol]
   Genes: PFKEEAGA_01811 or PFKEEAGA_00800

366. Lysyl tRNA synthetase (LYSTRS_1)
   ATP + L Lysine + tRNA Lys => L Lysine tRNA Lys + Diphosphate + AMP + H  (cytosol)
   Genes: PFKEEAGA_01814

367. phosphate transport via ABC system (PIabc), EC 3.6.3.27
   ATP [cytosol] + H2O [cytosol] + Phosphate [extracellular space] => ADP [cytosol] + 2 Phosphate [cytosol] + H [cytosol]
   Genes: PFKEEAGA_02012 and PFKEEAGA_02013 and PFKEEAGA_02011 and PFKEEAGA_02016 and PFKEEAGA_02014 and PFKEEAGA_02015

368. Glycerol 3 phosphate phosphate antiporter (GLYC3Pt6)
   sn Glycerol 3 phosphate [extracellular space] + Phosphate [cytosol] => sn Glycerol 3 phosphate [cytosol] + Phosphate [extracellular space]
   Genes: PFKEEAGA_01080

369. L methionine transport via ABC system (METabc)
   L Methionine [extracellular space] + ATP [cytosol] + H2O [cytosol] => L Methionine [cytosol] + ADP [cytosol] + Phosphate [cytosol] + H [cytosol]
   Genes: (PFKEEAGA_01765 and PFKEEAGA_01766 and PFKEEAGA_01762) or (PFKEEAGA_01765 and PFKEEAGA_01766 and PFKEEAGA_01763) or (PFKEEAGA_01765 and PFKEEAGA_01764 and PFKEEAGA_01766) or (PFKEEAGA_01765 and PFKEEAGA_01766 and PFKEEAGA_01761)

370. superoxide dismutase (SOD)
   2 Superoxide + 2 H => Hydrogen peroxide + O2  (cytosol)
   Genes: PFKEEAGA_01849

371. deoxyadenosine kinase (DADNK), EC 2.7.1.145, 2.7.1.74, 2.7.1.76
   ATP + Deoxyadenosine => ADP + dAMP + H  (cytosol)
   Genes: PFKEEAGA_01891 or PFKEEAGA_01350

372. D galactose transport in via proton symport (GALt2)
   D Galactose [extracellular space] + H [extracellular space] => H [cytosol] + D Galactose [cytosol]
   Genes: PFKEEAGA_00063

373. aldose 1 epimerase (GALM)
   D Galactose <=> alpha D galactose  (cytosol)
   Genes: PFKEEAGA_00062

374. galactokinase (GALK2)
   alpha D galactose + ATP => ADP + alpha D Galactose 1 phosphate + H  (cytosol)
   Genes: PFKEEAGA_00061

375. galactose 1 phosphate uridylyltransferase (GALT), EC 2.7.7.10, 2.7.7.64
   alpha D Galactose 1 phosphate + UTP + H <=> UDPgalactose + Diphosphate  (cytosol)
   Genes: PFKEEAGA_00060

376. UDPglucose 4 epimerase (UDPG4E), EC 5.1.3.2
   UDPglucose <=> UDPgalactose  (cytosol)
   Genes: PFKEEAGA_00057

377. UDPgalactopyranose mutase (UDPGALM), EC 5.4.99.9
   UDPgalactose => UDP D galacto 1 4 furanose  (cytosol)
   Genes: PFKEEAGA_00369

378. Diacylglycerol kinase Lactis specific (DAGK_LLA)
   ATP + 0.01 1 2 diacylglycerol lactis specific => ADP + 0.01 phosphatidic acid Lactis specific + H  (cytosol)
   Genes: PFKEEAGA_01279

379. L valine transport inout via proton symport (VALt2r)
   L Valine [extracellular space] + H [extracellular space] <=> L Valine [cytosol] + H [cytosol]
   Genes: PFKEEAGA_00965

380. Valyl tRNA synthetase (VALTRS_1)
   tRNA Val + ATP + L Valine => AMP + Diphosphate + L Valyl tRNA Val + H  (cytosol)
   Genes: PFKEEAGA_01690

381. hypoxanthine transport in via proton symport (HXANt2r)
   Hypoxanthine [extracellular space] + H [extracellular space] => Hypoxanthine [cytosol] + H [cytosol]
   Genes: PFKEEAGA_01924

382. guanine transport in via proton symport (GUAt2r)
   Guanine [extracellular space] + H [extracellular space] => Guanine [cytosol] + H [cytosol]
   Genes: PFKEEAGA_01924

383. mevalonate kinase (MEVK1), EC 2.7.1.36
   ATP + R Mevalonate => ADP + R 5 Phosphomevalonate + H  (cytosol)
   Genes: PFKEEAGA_01845

384. phosphomevalonate kinase (PMEVK), EC 2.7.4.2
   ATP + R 5 Phosphomevalonate => ADP + R 5 Diphosphomevalonate  (cytosol)
   Genes: PFKEEAGA_01847

385. diphosphomevalonate decarboxylase (DPMVD), EC 4.1.1.33
   ATP + R 5 Diphosphomevalonate => ADP + CO2 + Phosphate + Isopentenyl diphosphate  (cytosol)
   Genes: PFKEEAGA_01846

386. prenyl transferase (PREN)
   Farnesyl diphosphate + 4 Isopentenyl diphosphate => all trans Heptaprenyl diphosphate + 4 Diphosphate  (cytosol)
   Genes: PFKEEAGA_00408

387. dimethylallyltranstransferase (DMATT), EC 2.5.1.1
   Isopentenyl diphosphate + Dimethylallyl diphosphate => Diphosphate + Geranyl diphosphate  (cytosol)
   Genes: PFKEEAGA_01675

388. geranyltranstransferase (GRTT), EC 2.5.1.10
   Isopentenyl diphosphate + Geranyl diphosphate => Farnesyl diphosphate + Diphosphate  (cytosol)
   Genes: PFKEEAGA_01675

389. Undecaprenyl diphosphate synthase (UDCPDPS), EC 2.5.1, 2.5.1.31, 2.5.1.
   Farnesyl diphosphate + 8 Isopentenyl diphosphate => 8 Diphosphate + Undecaprenyl diphosphate  (cytosol)
   Genes: PFKEEAGA_01603 and PFKEEAGA_00236

390. isopentenyl diphosphate D isomerase (IPDDI), EC 5.3.3.2
   Isopentenyl diphosphate <=> Dimethylallyl diphosphate  (cytosol)
   Genes: PFKEEAGA_01848

391. L malate transport in via proton symport (MALt2r)
   L Malate [extracellular space] + H [extracellular space] => L Malate [cytosol] + H [cytosol]
   Genes: PFKEEAGA_02640

392. malolactic enzyme (MALLAC)
   L Malate + H => L Lactate + CO2  (cytosol)
   Genes: PFKEEAGA_02641

393. xanthine transport in via proton symport (XANt2)
   Xanthine [extracellular space] + H [extracellular space] => Xanthine [cytosol] + H [cytosol]
   Genes: PFKEEAGA_01338

394. undecaprenol kinase (UDCPKr)
   ATP + Undecaprenol => ADP + H + Undecaprenyl phosphate  (cytosol)
   Genes: PFKEEAGA_00801

395. acyl carrier protein phosphodiesterase (ACPSc)
   H2O + acyl carrier protein => Pantetheine 4 phosphate + apoprotein acyl carrier protein + H  (cytosol)
   Genes: PFKEEAGA_01822 or PFKEEAGA_00477

396. acyl carrier protein synthase (ACPS2)
   apoprotein acyl carrier protein + CoA => Adenosine 3 5 bisphosphate + H + Acyl carrier Protein  (cytosol)
   Genes: PFKEEAGA_02399 and PFKEEAGA_02467

397. L arginine transport via ABC system (ARGabc), EC 3.6.3.21
   ATP [cytosol] + L Arginine [extracellular space] + H2O [cytosol] => ADP [cytosol] + Phosphate [cytosol] + L Arginine [cytosol] + H [cytosol]
   Genes: PFKEEAGA_01175 and PFKEEAGA_01176 and PFKEEAGA_01072

398. homoserine kinase (HSK), EC 2.7.1.39
   ATP + L Homoserine => ADP + H + O Phospho L homoserine  (cytosol)
   Genes: PFKEEAGA_01352

399. threonine synthase (THRS), EC 4.2.3.1
   H2O + O Phospho L homoserine => L Threonine + Phosphate  (cytosol)
   Genes: PFKEEAGA_00210

400. Threonyl tRNA synthetase (THRTRS_1)
   tRNA Thr + ATP + L Threonine => L Threonyl tRNA Thr + Diphosphate + AMP + H  (cytosol)
   Genes: PFKEEAGA_00002

401. L threonine deaminase (THRD_L), EC 4.3.1.19
   L Threonine => Ammonium + 2 Oxobutanoate  (cytosol)
   Genes: PFKEEAGA_01408 or PFKEEAGA_01409 or PFKEEAGA_01411

402. alpha glucoside glucohydrolase (SUCR), EC 2.4.1.10, 2.4.1.4, 2.4.1.9
   Sucrose + H2O => D Fructose + D Glucose  (cytosol)
   Genes: PFKEEAGA_02051

403. acetylornithine deacetylase (ACODA_1), EC 3.5.1.14, 3.5.1.16
   N2 Acetyl L ornithine + H2O => L Ornithine + Acetate  (cytosol)
   Genes: PFKEEAGA_01071

404. xylose isomerase (XYLI1), EC 5.3.1.5
   D Xylose <=> D Xylulose  (cytosol)
   Genes: PFKEEAGA_02223

405. nucleoside diphosphate kinase ATPGDP (NDPK1), EC 2.7.4.6
   ATP + GDP <=> ADP + GTP  (cytosol)
   Genes: PFKEEAGA_01594

406. homoserine O succinyltransferase (HSST), EC 2.3.1.46
   Succinyl CoA + L Homoserine => CoA + O Succinyl L homoserine  (cytosol)
   Genes: PFKEEAGA_00010

407. L glutamine transport via ABC system (GLNabc), EC 3.6.3.21
   L Glutamine [extracellular space] + ATP [cytosol] + H2O [cytosol] => ADP [cytosol] + Phosphate [cytosol] + L Glutamine [cytosol] + H [cytosol]
   Genes: PFKEEAGA_01138 and PFKEEAGA_01139

408. Hydroxymethylglutaryl CoA reductase (HMGCOAR), EC 1.1.1.34
   R Mevalonate + CoA + 2 NADP+ <=> Hydroxymethylglutaryl CoA + 2 H + 2 Nicotinamide adenine dinucleotide phosphate reduced  (cytosol)
   Genes: PFKEEAGA_02164

409. methylthioadenosine nucleosidase (MTAN), EC 3.2.2.16, 3.2.2.9
   5 Methylthioadenosine + H2O => 5 Methylthio D ribose + Adenine  (cytosol)
   Genes: PFKEEAGA_02498

410. enolase (ENO), EC 4.2.1.11
   D Glycerate 2 phosphate <=> Phosphoenolpyruvate + H2O  (cytosol)
   Genes: PFKEEAGA_00993

411. N acetylgalactosamine PTS (ACGALpts)
   N Acetyl D galactosamine [extracellular space] + Phosphoenolpyruvate [cytosol] => Pyruvate [cytosol] + N acetylgalactosamine 6 phosphate [cytosol]
   Genes: PFKEEAGA_00473 and PFKEEAGA_00474

412. mannitol transport via PEPPyr PTS (MNLpts)
   D Mannitol [extracellular space] + Phosphoenolpyruvate [cytosol] => Pyruvate [cytosol] + D Mannitol 1 phosphate [cytosol]
   Genes: PFKEEAGA_00577 and PFKEEAGA_00575 and PFKEEAGA_00473 and PFKEEAGA_00474

413. N Acetyl D glucosamine transport via PEPPyr PTS (ACGApts)
   N Acetyl D glucosamine [extracellular space] + Phosphoenolpyruvate [cytosol] => Pyruvate [cytosol] + N Acetyl D glucosamine 6 phosphate [cytosol]
   Genes: (PFKEEAGA_00473 and PFKEEAGA_00474) or (PFKEEAGA_00473 and PFKEEAGA_00474)

414. N acetylglucosamine 6 phosphate deacetylase (AGDC), EC 3.5.1.25
   H2O + N Acetyl D glucosamine 6 phosphate => D Glucosamine 6 phosphate + Acetate  (cytosol)
   Genes: PFKEEAGA_01596

415. Galactitol transport via PEPPyr PTS (GALTpts)
   Galactitol [extracellular space] + Phosphoenolpyruvate [cytosol] => Pyruvate [cytosol] + Galactitol 1 phosphate [cytosol]
   Genes: PFKEEAGA_00473 and PFKEEAGA_00474

416. 3 phosphoshikimate 1 carboxyvinyltransferase (PSCVT), EC 2.5.1.19
   Phosphoenolpyruvate + Shikimate 5 phosphate <=> 5 O 1 Carboxyvinyl 3 phosphoshikimate + Phosphate  (cytosol)
   Genes: PFKEEAGA_01122

417. chorismate synthase (CHORS), EC 4.2.3.5
   5 O 1 Carboxyvinyl 3 phosphoshikimate => Phosphate + Chorismate  (cytosol)
   Genes: PFKEEAGA_01131

418. isochorismate synthase (ICHORS), EC 5.4.4.2
   Chorismate <=> Isochorismate  (cytosol)
   Genes: PFKEEAGA_00894

419. chorismate mutase (CHORM), EC 5.4.99.5
   Chorismate => Prephenate  (cytosol)
   Genes: PFKEEAGA_00796

420. prephenate dehydrogenase (PPND), EC 1.3.1.12
   NAD+ + Prephenate => 3 4 Hydroxyphenyl pyruvate + Nicotinamide adenine dinucleotide reduced + CO2  (cytosol)
   Genes: PFKEEAGA_01123

421. prephenate dehydratase (PPNDH), EC 4.2.1.51, 4.2.1.91
   Prephenate + H => H2O + Phenylpyruvate + CO2  (cytosol)
   Genes: PFKEEAGA_01120

422. 3 deoxy D arabino heptulosonate 7 phosphate synthetase (DDPA), EC 2.5.1.54
   H2O + Phosphoenolpyruvate + D Erythrose 4 phosphate => 2 Dehydro 3 deoxy D arabino heptonate 7 phosphate + Phosphate  (cytosol)
   Genes: PFKEEAGA_00475 or PFKEEAGA_01490

423. 3 dehydroquinate synthase (DHQS), EC 4.2.3.4
   2 Dehydro 3 deoxy D arabino heptonate 7 phosphate => 3 Dehydroquinate + Phosphate  (cytosol)
   Genes: PFKEEAGA_01135

424. 3 dehydroquinate dehydratase (DHQTi), EC 4.2.1.10
   3 Dehydroquinate <=> H2O + 3 Dehydroshikimate  (cytosol)
   Genes: PFKEEAGA_02090

425. shikimate dehdrogenase (SHK3Dr), EC 1.1.1.25, 1.1.1.282
   3 Dehydroshikimate + H + Nicotinamide adenine dinucleotide phosphate reduced <=> Shikimate + NADP+  (cytosol)
   Genes: PFKEEAGA_01136

426. shikimate kinase (SHKK), EC 2.7.1.71
   ATP + Shikimate => ADP + H + Shikimate 5 phosphate  (cytosol)
   Genes: PFKEEAGA_01121

427. D mannose transport via PEPPyr PTS (MANpts)
   D Mannose [extracellular space] + Phosphoenolpyruvate [cytosol] => D Mannose 6 phosphate [cytosol] + Pyruvate [cytosol]
   Genes: PFKEEAGA_00473 and (PFKEEAGA_02024 or PFKEEAGA_02026 or PFKEEAGA_02025) and PFKEEAGA_00474

428. D sorbitol transport via PEPPyr PTS (SBTpts)
   D Sorbitol [extracellular space] + Phosphoenolpyruvate [cytosol] => D Sorbitol 6 phosphate [cytosol] + Pyruvate [cytosol]
   Genes: PFKEEAGA_00473 and PFKEEAGA_00474

429. sucrose transport via PEPPyr PTS (SUCpts)
   Sucrose [extracellular space] + Phosphoenolpyruvate [cytosol] => Pyruvate [cytosol] + Sucrose 6 phosphate [cytosol]
   Genes: (PFKEEAGA_00473 and PFKEEAGA_01323 and PFKEEAGA_00474) or (PFKEEAGA_00473 and PFKEEAGA_00474)

430. D fructose transport via PEPPyr PTS (FRUpts)
   D Fructose [extracellular space] + Phosphoenolpyruvate [cytosol] => D Fructose 1 phosphate [cytosol] + Pyruvate [cytosol]
   Genes: (PFKEEAGA_00473 and (PFKEEAGA_02026 or PFKEEAGA_02025 or PFKEEAGA_02024) and PFKEEAGA_00474) or (PFKEEAGA_00473 and PFKEEAGA_00667 and PFKEEAGA_00474)

431. fructose 1 phosphate kinase (FRUK), EC 2.7.1.56
   ATP + D Fructose 1 phosphate => ADP + H + D Fructose 1 6 bisphosphate  (cytosol)
   Genes: PFKEEAGA_00668

432. cellobiose transport via PEPPyr PTS (CELBpts)
   cellobiose [extracellular space] + Phosphoenolpyruvate [cytosol] => Pyruvate [cytosol] + 6 Phospho beta D glucosyl 1 4 D glucose [cytosol]
   Genes: (PFKEEAGA_00473 and PFKEEAGA_00474) or (PFKEEAGA_00473 and PFKEEAGA_00474 and PFKEEAGA_01857 and PFKEEAGA_01855 and PFKEEAGA_01854)

433. 6 phospho beta glucosidase (BGLA1)
   6 Phospho beta D glucosyl 1 4 D glucose + H2O => D Glucose 6 phosphate + D Glucose  (cytosol)
   Genes: PFKEEAGA_01858 or PFKEEAGA_02419

434. pyruvate kinase (PYK), EC 2.7.1.40
   ADP + Phosphoenolpyruvate + H => ATP + Pyruvate  (cytosol)
   Genes: PFKEEAGA_01594

435. trehalose transport via PEPPyr PTS (TREpts), EC 2.7.1.69
   Trehalose [extracellular space] + Phosphoenolpyruvate [cytosol] => Pyruvate [cytosol] + alpha alpha Trehalose 6 phosphate [cytosol]
   Genes: PFKEEAGA_00473 and PFKEEAGA_01870 and PFKEEAGA_00474

436. trehalose 6 phosphate hydrolase (TRE6PH), EC 3.2.1.122, 3.2.1.93
   alpha alpha Trehalose 6 phosphate + H2O => D Glucose 6 phosphate + D Glucose  (cytosol)
   Genes: PFKEEAGA_02048

437. gluconokinase (GNK), EC 2.7.1.12
   ATP + D Gluconate => ADP + H + 6 Phospho D gluconate  (cytosol)
   Genes: PFKEEAGA_00809

438. 2 dehydropantoate 2 reductase (DPR), EC 1.1.1.169
   2 Dehydropantoate + H + Nicotinamide adenine dinucleotide phosphate reduced <=> NADP+ + R Pantoate  (cytosol)
   Genes: PFKEEAGA_01584 or PFKEEAGA_01410

439. Mannonate oxidoreductase (MANAO), EC 1.1.1.57
   NAD+ + D Mannonate <=> Nicotinamide adenine dinucleotide reduced + D Fructuronate + H  (cytosol)
   Genes: PFKEEAGA_02100

440. glucuronate isomerase D glucuronate (GUI1), EC 5.3.1.12
   D Glucuronate <=> D Fructuronate  (cytosol)
   Genes: PFKEEAGA_02104

441. NMN permease (NMNP)
   NMN [extracellular space] => NMN [cytosol]
   Genes: PFKEEAGA_02403

442. nicotinamide nucleotide adenylyltransferase (NMNAT), EC 2.7.7.1, 2.7.7.18
   ATP + H + NMN => NAD+ + Diphosphate  (cytosol)
   Genes: PFKEEAGA_00361 or PFKEEAGA_01290

443. NAD kinase (NADK), EC 2.7.1.23
   ATP + NAD+ => ADP + NADP+ + H  (cytosol)
   Genes: PFKEEAGA_01808

444. deoxyguanosine kinase (DGNSK), EC 2.7.1.113, 2.7.1.145, 2.7.1.74
   ATP + Deoxyguanosine => ADP + dGMP + H  (cytosol)
   Genes: PFKEEAGA_01891 or PFKEEAGA_01350

445. dihydroxy acid dehydratase 2 3 dihydroxy 3 methylbutanoate (DHAD1), EC 4.2.1.9
   R 2 3 Dihydroxy 3 methylbutanoate => H2O + 3 Methyl 2 oxobutanoate  (cytosol)
   Genes: PFKEEAGA_01407

446. ferrichrome transport via ABC system (FE3abc), EC 3.6.3.30
   Fe3 [extracellular space] + ATP [cytosol] + H2O [cytosol] => ADP [cytosol] + Fe3 [cytosol] + Phosphate [cytosol] + H [cytosol]
   Genes: PFKEEAGA_01774 and PFKEEAGA_01772 and PFKEEAGA_01773 and PFKEEAGA_01771

447. Cardiolipin Synthase lactis specific (CLPNS_LLA)
   0.02 Phospatidylglycerol Lactis specific <=> Glycerol + 0.01 Cardiolipin lactis specific  (cytosol)
   Genes: PFKEEAGA_00666

448. glycerol transport via uniport facilitated diffusion (GLYCt)
   Glycerol [cytosol] => Glycerol [extracellular space]
   Genes: PFKEEAGA_01481 or PFKEEAGA_00161 or PFKEEAGA_02109

449. alcohol dehydrogenase glycerol (ALCD19), EC 1.1.1.21, 1.1.1.72
   Nicotinamide adenine dinucleotide reduced + D Glyceraldehyde + H <=> NAD+ + Glycerol  (cytosol)
   Genes: PFKEEAGA_02187

450. glycerol kinase (GLYK), EC 2.7.1.30
   ATP + Glycerol => ADP + sn Glycerol 3 phosphate + H  (cytosol)
   Genes: PFKEEAGA_02283 or PFKEEAGA_01483

451. thymidine kinase ATPthymidine (TMDK1), EC 2.7.1.145, 2.7.1.21
   ATP + Thymidine => ADP + dTMP + H  (cytosol)
   Genes: PFKEEAGA_01041

452. sulfate transport in via proton symport (SO4t2)
   Sulfate [extracellular space] + H [extracellular space] => Sulfate [cytosol] + H [cytosol]
   Genes: PFKEEAGA_00539

453. orotidine 5 phosphate decarboxylase (OMPDC), EC 4.1.1.23
   Orotidine 5 phosphate + H => CO2 + UMP  (cytosol)
   Genes: PFKEEAGA_01606

454. L glutamate transport via ABC system (GLUabc), EC 3.6.3.21
   L Glutamate [extracellular space] + ATP [cytosol] + H2O [cytosol] => ADP [cytosol] + Phosphate [cytosol] + L Glutamate [cytosol] + H [cytosol]
   Genes: PFKEEAGA_01175 and PFKEEAGA_01176

455. 3 hydroxyisobutyrate dehydrogenase (HIBD)
   3 Hydroxy 2 methylpropanoate + NAD+ => 2 Methyl 3 oxopropanoate + Nicotinamide adenine dinucleotide reduced + H  (cytosol)
   Genes: PFKEEAGA_01943

456. myo inositol 1 phosphatase (MI1PP), EC 3.1.3.25
   1D myo Inositol 1 phosphate + H2O => myo Inositol + Phosphate  (cytosol)
   Genes: PFKEEAGA_02716

457. Deoxyribokinase (DRBK), EC 2.7.1.15
   ATP + Deoxyribose => 2 Deoxy D ribose 5 phosphate + ADP + H  (cytosol)
   Genes: PFKEEAGA_02093

458. adenylate kinase (ADK1), EC 2.7.4.3
   ATP + AMP <=> 2 ADP  (cytosol)
   Genes: PFKEEAGA_00184

459. adenylate kinase Inorganic triphosphate (ADK2), EC 2.7.4.3
   AMP + Inorganic triphosphate <=> ADP + Diphosphate  (cytosol)
   Genes: PFKEEAGA_00184

460. 3 isopropylmalate dehydratase (IPPMIa), EC 4.2.1.33
   3 Carboxy 2 hydroxy 4 methylpentanoate <=> H2O + 2 Isopropylmaleate  (cytosol)
   Genes: PFKEEAGA_01404 and PFKEEAGA_01405

461. 2 isopropylmalate hydratase (IPPMIb), EC 4.2.1.33
   2 Isopropylmaleate + H2O <=> 3 Carboxy 3 hydroxy 4 methylpentanoate  (cytosol)
   Genes: PFKEEAGA_01404 and PFKEEAGA_01405

462. formylmethionine deformylase (FMETDF), EC 3.5.1.31
   N Formyl L methionine + H2O => Formate + L Methionine  (cytosol)
   Genes: PFKEEAGA_01075

463. manganese transport via ABC system (MNabc), EC 3.6.3.35
   ATP [cytosol] + H2O [cytosol] + Mn2 [extracellular space] => ADP [cytosol] + Mn2 [cytosol] + Phosphate [cytosol] + H [cytosol]
   Genes: PFKEEAGA_01577 and PFKEEAGA_01578 and PFKEEAGA_01579

464. glucuronate isomerase D galacturonate (GUI2), EC 5.3.1.12
   D Galacturonate <=> D Tagaturonate  (cytosol)
   Genes: PFKEEAGA_02104

465. dihydroneopterin aldolase (DHNPA_1)
   2 Amino 4 hydroxy 6 D erythro 1 2 3 trihydroxypropyl 7 8 dihydropteridine => 2 Amino 4 hydroxy 6 hydroxymethyl 7 8 dihydropteridine + Glycolaldehyde  (cytosol)
   Genes: PFKEEAGA_01345

466. 2 amino 4 hydroxy 6 hydroxymethyldihydropteridine diphosphokinase (HPPK)
   2 Amino 4 hydroxy 6 hydroxymethyl 7 8 dihydropteridine + ATP => 2 Amino 4 hydroxy 6 hydroxymethyl 7 8 dihydropteridine diphosphate + H + AMP  (cytosol)
   Genes: PFKEEAGA_01346

467. phosphoglycerate mutase (PGM), EC 5.4.2.1, 5.4.2.11, 5.4.2.12
   D Glycerate 2 phosphate <=> 3 Phospho D glycerate  (cytosol)
   Genes: PFKEEAGA_00677 or PFKEEAGA_01780 or PFKEEAGA_01119

468. phosphoglycerate dehydrogenase (PGCD), EC 1.1.1.95
   NAD+ + 3 Phospho D glycerate => Nicotinamide adenine dinucleotide reduced + 3 Phosphohydroxypyruvate + H  (cytosol)
   Genes: PFKEEAGA_01030 or PFKEEAGA_00067

469. nicotinamidase reversible (NNAM), EC 3.5.1.19
   H2O + Nicotinamide <=> Nicotinate + Ammonium  (cytosol)
   Genes: PFKEEAGA_00318

470. putrescine transport via ABC system (PTRCabc), EC 3.6.3.31
   ATP [cytosol] + H2O [cytosol] + Putrescine [extracellular space] => ADP [cytosol] + Putrescine [cytosol] + Phosphate [cytosol] + H [cytosol]
   Genes: PFKEEAGA_01355 and PFKEEAGA_01356 and PFKEEAGA_01357 and PFKEEAGA_01358

471. N acetylmannosamine 6 phoshpate epimerase (AMANAPEr), EC 5.1.3.9
   N Acetyl D mannosamine 6 phosphate => N Acetyl D glucosamine 6 phosphate  (cytosol)
   Genes: PFKEEAGA_01369

472. D ribose transport via ABC system (RIBabc), EC 3.6.3.17
   ATP [cytosol] + H2O [cytosol] + D Ribose [extracellular space] => ADP [cytosol] + H [cytosol] + Phosphate [cytosol] + D Ribose [cytosol]
   Genes: PFKEEAGA_02096 and PFKEEAGA_02097 and PFKEEAGA_02095

473. ribokinase (RBK), EC 2.7.1.15
   ATP + D Ribose => ADP + alpha D Ribose 5 phosphate + H  (cytosol)
   Genes: PFKEEAGA_02093

474. Phosphofructokinase (PFK_2), EC 2.7.1.11, 2.7.1.144, 2.7.1.56
   ATP + D Tagatose 6 phosphate => ADP + D Tagatose 1 6 biphosphate + H  (cytosol)
   Genes: PFKEEAGA_00668

475. coproporphyrinogen oxidase (CPPPGO), EC 1.3.3.3
   O2 + Coproporphyrinogen III + 2 H => Protoporphyrinogen IX + 2 CO2 + 2 H2O  (cytosol)
   Genes: PFKEEAGA_01330

476. 5 formyltetrahydrofolate cyclo ligase (FTHFCL), EC 6.3.3.2
   ATP + 5 Formyltetrahydrofolate => ADP + 5 10 Methenyltetrahydrofolate + Phosphate  (cytosol)
   Genes: PFKEEAGA_00422

477. glycine betaine transport via ABC system (GLYBabc)
   Glycine betaine [extracellular space] + ATP [cytosol] + H2O [cytosol] => ADP [cytosol] + Phosphate [cytosol] + Glycine betaine [cytosol] + H [cytosol]
   Genes: (PFKEEAGA_02282 and PFKEEAGA_02281) or (PFKEEAGA_02395 and PFKEEAGA_02394)

478. iron II transport via ABC system (FE2abc)
   Fe2 [extracellular space] + ATP [cytosol] + H2O [cytosol] => ADP [cytosol] + Fe2 [cytosol] + Phosphate [cytosol] + H [cytosol]
   Genes: PFKEEAGA_00404

479. deoxycytidine kinase (ADADir), EC 2.7.1.145, 2.7.1.213, 2.7.1.74
   ATP + Deoxycytidine <=> ADP + dCMP + H  (cytosol)
   Genes: PFKEEAGA_02072

480. dCMP deaminase (DCMPDA_1)
   H2O + dCMP => dUMP + Ammonia  (cytosol)
   Genes: PFKEEAGA_01332

481. 4 carboxymuconolactone decarboxylase (CMLDC), EC 4.1.1.44
   2 Carboxy 2 5 dihydro 5 oxofuran 2 acetate => 5 Oxo 4 5 dihydrofuran 2 acetate + H + CO2  (cytosol)
   Genes: PFKEEAGA_02196 or PFKEEAGA_00054

482. Arbutin 6 phosphate glucohydrolase (AB6PGH), EC 3.2.1.86
   Arbutin 6 phosphate + H2O => Hydroquinone + D Glucose 6 phosphate  (cytosol)
   Genes: unknown gene or PFKEEAGA_01858

483. choline transport via ABC system (CHLabc)
   ATP [cytosol] + Choline [extracellular space] + H2O [cytosol] => ADP [cytosol] + Phosphate [cytosol] + H [cytosol] + Choline [cytosol]
   Genes: PFKEEAGA_02395 and PFKEEAGA_02394

484. 2 Aminoethyl phosphonate AEP transport via ABC system (AEPabc)
   ATP [cytosol] + 2 Aminoethyl phosphonate [extracellular space] + H2O [cytosol] => ADP [cytosol] + Phosphate [cytosol] + 2 Aminoethyl phosphonate [cytosol] + H [cytosol]
   Genes: (PFKEEAGA_01743 and PFKEEAGA_01742 and PFKEEAGA_01741) or (PFKEEAGA_01744 and PFKEEAGA_01742 and PFKEEAGA_01741)

485. maltose transport via ABC system (MALTabc), EC 3.6.3.19
   ATP [cytosol] + H2O [cytosol] + Maltose [extracellular space] => ADP [cytosol] + Phosphate [cytosol] + Maltose [cytosol] + H [cytosol]
   Genes: PFKEEAGA_02045 and PFKEEAGA_02044 and PFKEEAGA_02046

486. alpha glucosidase (MALT), EC 3.2.1.20
   Maltose + H2O => 2 D Glucose  (cytosol)
   Genes: PFKEEAGA_02051

487. homoserine dehydrogenase NADPH (HSDy), EC 1.1.1.3
   NADP+ + L Homoserine <=> Nicotinamide adenine dinucleotide phosphate reduced + L Aspartate 4 semialdehyde + H  (cytosol)
   Genes: PFKEEAGA_01351

488. L proline transport via ABC system (PROabc)
   ATP [cytosol] + H2O [cytosol] + L Proline [extracellular space] => ADP [cytosol] + H [cytosol] + Phosphate [cytosol] + L Proline [cytosol]
   Genes: PFKEEAGA_02282 and PFKEEAGA_02281

489. D methionine transport via ABC system (METDabc)
   ATP [cytosol] + D Methionine [extracellular space] + H2O [cytosol] => ADP [cytosol] + D Methionine [cytosol] + Phosphate [cytosol] + H [cytosol]
   Genes: (PFKEEAGA_01765 and PFKEEAGA_01766 and PFKEEAGA_01761) or (PFKEEAGA_01765 and PFKEEAGA_01766 and PFKEEAGA_01763) or (PFKEEAGA_01765 and PFKEEAGA_01764 and PFKEEAGA_01766) or (PFKEEAGA_01765 and PFKEEAGA_01766 and PFKEEAGA_01762)

490. ADPribose diphosphatase (ADPRDP), EC 3.6.1.13
   ADPribose + H2O => AMP + 2 H + alpha D Ribose 5 phosphate  (cytosol)
   Genes: PFKEEAGA_02496 or PFKEEAGA_01989

491. D serine transport inout via proton symport (DSERt2)
   D Serine [extracellular space] + H [extracellular space] <=> D Serine [cytosol] + H [cytosol]
   Genes: PFKEEAGA_01800 or PFKEEAGA_01801

492. Deoxyadenosine deaminase (DADA), EC 3.5.4.4
   Deoxyadenosine + H2O + H => Deoxyinosine + Ammonium  (cytosol)
   Genes: PFKEEAGA_01730

493. deoxyinosine kinase (DINSK)
   ATP + Deoxyinosine => ADP + dIMP  (cytosol)
   Genes: PFKEEAGA_01891

494. thiamine diphosphokinase (TMDPK), EC 2.7.6.2
   ATP + Thiamin => AMP + Thiamine diphosphate + H  (cytosol)
   Genes: PFKEEAGA_01204

495. zinc transport in via ABC system (ZNabc), EC 3.6.3.5
   Zinc [extracellular space] + ATP [cytosol] + H2O [cytosol] => ADP [cytosol] + Phosphate [cytosol] + Zinc [cytosol] + H [cytosol]
   Genes: PFKEEAGA_00221 and PFKEEAGA_00219 and PFKEEAGA_00220

496. D mannonate hydrolyase (MNNH), EC 4.2.1.8
   D Mannonate => H2O + 2 Dehydro 3 deoxy D gluconate  (cytosol)
   Genes: PFKEEAGA_02101

497. GTP cyclohydrolase II (GTPCII)
   GTP + 3 H2O => Diphosphate + 2 5 Diamino 6 hydroxy 4 5 phosphoribosylamino pyrimidine + Formate + 2 H  (cytosol)
   Genes: PFKEEAGA_00633

498. diaminohydroxyphosphoribosylaminopyrimidine deaminase (DHPPDA)
   H2O + 2 5 Diamino 6 hydroxy 4 5 phosphoribosylamino pyrimidine + H => Ammonium + 5 Amino 6 5 phosphoribosylamino uracil  (cytosol)
   Genes: PFKEEAGA_00635

499. 5 amino 6 5 phosphoribosylamino uracil reductase (APRAUR), EC 1.1.1.193
   5 Amino 6 5 phosphoribosylamino uracil + H + Nicotinamide adenine dinucleotide phosphate reduced => NADP+ + 5 Amino 6 5 phosphoribitylamino uracil  (cytosol)
   Genes: PFKEEAGA_00635

500. thymidine kinase GTPThymidine (TMDK2)
   GTP + Thymidine => GDP + dTMP + H  (cytosol)
   Genes: PFKEEAGA_01041

501. Glycerophosphodiester phosphodiesterase Glycerophosphoinositol (GPDDA5), EC 3.1.4.44
   sn Glycero 3 phospho 1 inositol + H2O => sn Glycerol 3 phosphate + H + myo Inositol  (cytosol)
   Genes: PFKEEAGA_00076 or PFKEEAGA_00528

502. Glycerophosphodiester phosphodiesterase Glycerophosphoglycerol (GPDDA4), EC 3.1.4.46
   H2O + Glycerophosphoglycerol => Glycerol + sn Glycerol 3 phosphate + H  (cytosol)
   Genes: PFKEEAGA_00076 or PFKEEAGA_00528

503. Glycerophosphodiester phosphodiesterase Glycerophosphoserine (GPDDA3), EC 3.1.4.46
   Glycerophosphoserine + H2O => sn Glycerol 3 phosphate + L Serine + H  (cytosol)
   Genes: PFKEEAGA_00076 or PFKEEAGA_00528

504. Glycerophosphodiester phosphodiesterase Glycerophosphoethanolamine (GPDDA2), EC 3.1.4.2, 3.1.4.46
   H2O + sn Glycero 3 phosphoethanolamine => Ethanolamine + sn Glycerol 3 phosphate + H  (cytosol)
   Genes: PFKEEAGA_00076 or PFKEEAGA_00528

505. Glycerophosphodiester phosphodiesterase sn Glycero 3 phosphocholine (GPDDA1), EC 3.1.4.2, 3.1.4.46
   sn Glycero 3 phosphocholine + H2O => sn Glycerol 3 phosphate + H + Choline  (cytosol)
   Genes: PFKEEAGA_00076 or PFKEEAGA_00528

506. chitinase intracellular (CHITN1)
   Chitin + H2O => N Acetyl D glucosamine  (cytosol)
   Genes: PFKEEAGA_00025

507. Adenosine deaminase (ADA), EC 3.5.4.4
   H2O + H + Adenosine => Ammonium + Inosine  (cytosol)
   Genes: PFKEEAGA_01730 or PFKEEAGA_00928

508. acetyl diaminopimelate deacetylase (ADPDS)
   N6 Acetyl LL 2 6 diaminoheptanedioate + H2O + H => Acetate + LL 2 6 Diaminoheptanedioate  (cytosol)
   Genes: PFKEEAGA_00264

509. Cytosine deaminase (CSND), EC 3.5.4.1
   H2O + H + Cytosine => Ammonium + Uracil  (cytosol)
   Genes: PFKEEAGA_00928

510. inorganic diphosphatase (PPA), EC 3.6.1.1
   Diphosphate + H2O => H + 2 Phosphate  (cytosol)
   Genes: PFKEEAGA_01192

511. NADH oxidase H2O forming (NOX2)
   O2 + 2 Nicotinamide adenine dinucleotide reduced + 2 H => 2 NAD+ + 2 H2O  (cytosol)
   Genes: PFKEEAGA_02453 or PFKEEAGA_01832

512. NADH peroxidase (NADHPO), EC 1.11.1.1
   Nicotinamide adenine dinucleotide reduced + Hydrogen peroxide + H => NAD+ + 2 H2O  (cytosol)
   Genes: PFKEEAGA_01832

513. pantothenate kinase (PNTK), EC 2.7.1.33
   ATP + R Pantothenate => ADP + D 4 Phosphopantothenate + H  (cytosol)
   Genes: PFKEEAGA_02290

514. deoxycytidine deaminase (DCYTD), EC 3.5.4.5
   H2O + H + Deoxycytidine => Deoxyuridine + Ammonium  (cytosol)
   Genes: PFKEEAGA_02295

515. deoxyuridine kinase ATPDeoxyuridine (DURIK1), EC 2.7.1.145, 2.7.1.21
   ATP + Deoxyuridine => ADP + dUMP + H  (cytosol)
   Genes: PFKEEAGA_01041

516. GTP cyclohydrolase I (GTPCI), EC 3.5.4.16
   H2O + GTP => Formate + H + 2 Amino 4 hydroxy 6 erythro 1 2 3 trihydroxypropyl dihydropteridine triphosphate  (cytosol)
   Genes: PFKEEAGA_01346

517. UDP glucosyltransferase diacylglycerol (UGT2_LLA)
   UDPglucose + 0.01 monoglucosyl 1 2 diacylglycerol => UDP + H + 0.01 diglucosyl 1 2 diacylglycerol  (cytosol)
   Genes: PFKEEAGA_02143

518. glycogen synthase ADPGlc (GLCS1), EC 2.4.1.21
   ADPglucose => ADP + glycogen + H  (cytosol)
   Genes: PFKEEAGA_00951 and PFKEEAGA_00444

519. glycogen phosphorylase (GLCP)
   glycogen + Phosphate => D Glucose 1 phosphate  (cytosol)
   Genes: PFKEEAGA_00950 and PFKEEAGA_00949

520. UTP glucose 1 phosphate uridylyltransferase (GALUi), EC 2.7.7.64, 2.7.7.9
   D Glucose 1 phosphate + UTP + H <=> Diphosphate + UDPglucose  (cytosol)
   Genes: PFKEEAGA_01600

521. UDP glucosyltransferase monoacylglycerol (UGT1_LLA)
   UDPglucose + 0.01 1 2 diacylglycerol lactis specific => 0.01 monoglucosyl 1 2 diacylglycerol + UDP + H  (cytosol)
   Genes: PFKEEAGA_02143

522. 1 2 diacylglycerol 3 glucosyltransferase Lactis specific (DAGGT_LLA)
   2 UDPglucose + 0.01 1 2 diacylglycerol lactis specific => 0.01 diglucosyl 1 2 diacylglycerol + 2 UDP + 2 H  (cytosol)
   Genes: PFKEEAGA_00241 and PFKEEAGA_00242

523. glucose 1 phosphate adenylyltransferase (GLGC), EC 2.7.7.27
   ATP + D Glucose 1 phosphate + H => Diphosphate + ADPglucose  (cytosol)
   Genes: PFKEEAGA_00953 and PFKEEAGA_00952

524. glucose 1 phosphate thymidylyltransferase (G1PTMT)
   dTTP + D Glucose 1 phosphate + H => Diphosphate + dTDPglucose  (cytosol)
   Genes: PFKEEAGA_00397

525. dTDPglucose 4 6 dehydratase (TDPGDH_1)
   dTDPglucose => H2O + dTDP 4 dehydro 6 deoxy D glucose  (cytosol)
   Genes: PFKEEAGA_00393

526. glutathione disulfide reductase (GTHOr), EC 1.8.1.7
   H + Nicotinamide adenine dinucleotide phosphate reduced + Oxidized glutathione <=> 2 Reduced glutathione + NADP+  (cytosol)
   Genes: PFKEEAGA_02396

527. glutathione peroxidase (GTHPi), EC 1.11.1.9
   Hydrogen peroxide + 2 Reduced glutathione => 2 H2O + Oxidized glutathione  (cytosol)
   Genes: PFKEEAGA_01621